One subsystem of AGORA2 Campylobacter coli 1961, a genome-scale metabolic model of Campylobacter coli 1961, version 2.01: 15 reactions and 15 genes.

1. ATP phosphoribosyltransferase, EC 2.4.2.17
   ATP + 5-Phospho-alpha-D-ribose 1-diphosphate => Diphosphate + 1-(5-Phosphoribosyl)-ATP  (cytosol)
   Genes: 887298.3.925_1.peg
   MetaNetX MNXR68424

2. phosphoribosyl-ATP pyrophosphatase, EC 3.6.1.31
   H2O + 1-(5-Phosphoribosyl)-ATP => H+ + Diphosphate + 1-(5-Phosphoribosyl)-AMP  (cytosol)
   Genes: 887298.3.919_5_4.peg
   MetaNetX MNXR4426

3. phosphoribosyl-AMP cyclohydrolase, EC 3.5.4.19
   H2O + 1-(5-Phosphoribosyl)-AMP => 1-(5-Phosphoribosyl)-5-[(5-phosphoribosylamino)methylideneamino]imidazole-4-carboxamide  (cytosol)
   Genes: 887298.3.919_5_4.peg
   MetaNetX MNXR4424

4. 1-(5-phosphoribosyl)-5-[(5-phosphoribosylamino)methylideneamino)imidazole-4-carboxamide isomerase, EC 5.3.1.16
   1-(5-Phosphoribosyl)-5-[(5-phosphoribosylamino)methylideneamino]imidazole-4-carboxamide <=> 5-[(5-phospho-1-deoxyribulos-1-ylamino)methylideneamino]-1-(5-phosphoribosyl)imidazole-4-carboxamide  (cytosol)
   Genes: 887298.3.921_6.peg
   MetaNetX MNXR4439

5. Imidazole-glycerol-3-phosphate synthase, EC 2.4.2.-
   L-glutamine + 5-[(5-phospho-1-deoxyribulos-1-ylamino)methylideneamino]-1-(5-phosphoribosyl)imidazole-4-carboxamide => 5-Amino-1-(5-Phospho-D-ribosyl)imidazole-4-carboxamide + D-erythro-1-(Imidazol-4-yl)glycerol 3-phosphate + L-glutamate + H+  (cytosol)
   Genes: 887298.3.1736_7.peg or 887298.3.922_7.peg
   MetaNetX MNXR31741

6. imidazoleglycerol-phosphate dehydratase, EC 4.2.1.19
   D-erythro-1-(Imidazol-4-yl)glycerol 3-phosphate => H2O + 3-(Imidazol-4-yl)-2-oxopropyl phosphate  (cytosol)
   Genes: 887298.3.923_11_8.peg
   MetaNetX MNXR3090

7. Histidinol-phosphate aminotransferase (EC 2.6.1.9)
   2-Oxoglutarate + L-Histidinol phosphate <=> L-glutamate + 3-(Imidazol-4-yl)-2-oxopropyl phosphate  (cytosol)
   Genes: 887298.3.632_9.peg
   MetaNetX MNXR31722

8. formimidoylglutamase, EC 3.5.3.8
   N-Formimidoyl-L-glutamate + H2O + H+ => Formamide + L-glutamate  (cytosol)
   Genes: CCO67_RS02900
   MetaNetX MNXR33152

9. histidinol-phosphatase, EC 3.1.3.15
   H2O + L-Histidinol phosphate => L-Histidinol + phosphate  (cytosol)
   Genes: 887298.3.923_11_8.peg
   MetaNetX MNXR2969

10. histidinol dehydrogenase, EC 1.1.1.23
   H2O + L-Histidinol + 2 NAD+ => 3 H+ + L-histidine + 2 NADH  (cytosol)
   Genes: 887298.3.924_15.peg
   MetaNetX MNXR2968

11. L-histidinol:NAD+ oxidoreductase
   L-Histidinol + NAD+ <=> H+ + L-Histidinal + NADH  (cytosol)
   Genes: (CCO67_RS04420 or hisD) or (CCO67_RS04420 or hisD)
   MetaNetX MNXR58251

12. L-histidinal:NAD+ oxidoreductase
   H2O + L-Histidinal + NAD+ => 2 H+ + L-histidine + NADH  (cytosol)
   Genes: (hisD or CCO67_RS04420) or (CCO67_RS04420 or hisD)
   MetaNetX MNXR59227

13. Imidazole Acetaldeyde Dehydrogenase, EC 1.2.1.3
   H2O + imidazole-4-acetaldehyde + NAD+ => 2 H+ + imidazol-4-ylacetate + NADH  (cytosol)
   Genes: WP_002821591.1
   Rhea 31062; KEGG R04065; MetaNetX MNXR95745

14. iad[c] amidohydrolase, EC 3.5.1.4
   H2O + Indole-3-acetamide => indole-3-acetate + Ammonium  (cytosol)
   Genes: CCO67_RS07565 or CCO67_RS02925
   MetaNetX MNXR81679

15. N-Formyl-L-aspartate amidohydrolase
   H2O + N-Formyl-L-aspartate <=> L-aspartate + Formate  (cytosol)
   Genes: CCO67_RS02615

Genes: 887298.3.925_1.peg, CCO67_RS02900, 887298.3.924_15.peg, CCO67_RS04420, hisD, 887298.3.923_11_8.peg, 887298.3.632_9.peg, 887298.3.1736_7.peg, 887298.3.922_7.peg, WP_002821591.1, CCO67_RS07565, CCO67_RS02925, CCO67_RS02615, 887298.3.919_5_4.peg, 887298.3.921_6.peg

Subsystem: Histidine metabolism